Pyruvate metabolism in Methanocaldococcus vulcanius (strain ATCC 700851 / DSM 12094 / M7)
Subsystem of Path2Models BMID000000140852, a genome-scale metabolic model of Methanocaldococcus vulcanius (strain ATCC 700851 / DSM 12094 / M7). It holds 24 reactions and 39 genes.
The model assigns no subsystems; reactions are grouped by the KEGG pathway of their KEGG reaction, so a group may be only a fragment of its pathway. Arrows are two-way because the pipeline did not curate directions.

reaction | equation | compartment | EC | gene rule | PMID
MNXR341_i: Acetyl-CoA:acetyl-CoA C-acetyltransferase | CoA + acetoacetyl-CoA(4-) ⇌ 2 acetyl-CoA(4-) | intracellular | 2.3.1.16, 2.3.1.9 | METVU_RS02710 | -
MNXR56605_i: pyruvate:ferredoxin 2-oxidoreductase (CoA-acetylating) | H(+) + CO(2) + reduced ferredoxin + acetyl-CoA(4-) ⇌ CoA + oxidized ferredoxin + pyruvate | intracellular | 1.2.7.-, 1.2.7.1 | METVU_RS05660 or porD or porA or porB or METVU_RS06430 or MetaCyc_GHFP_1170_MONOMER or MetaCyc_GHFP_1171_MONOMER or MetaCyc_GHFP_1173_MONOMER | -
MNXR4545_i: ATP:pyruvate 2-O-phosphotransferase | pyruvate + ATP ⇌ H(+) + ADP + phosphoenolpyruvate | intracellular | 2.7.1.40 | pyk or METVU_RS03355 or ppsA or MetaCyc_GHFP_1119_MONOMER | -
MNXR4414_i: ATP:pyruvate,water phosphotransferase | H2O + pyruvate + ATP ⇌ 2 H(+) + AMP + phosphoenolpyruvate + phosphate | intracellular | 2.7.9.2 | ppsA or pyk or MetaCyc_GHFP_956_MONOMER | -
MNXR15015_i: NTP:pyruvate O2-phosphotransferase | pyruvate + ribonucleoside triphosphate ⇌ ribonucleoside diphosphate + phosphoenolpyruvate | intracellular | 2.7.1.40 | pyk or ppsA | -
MNXR4112_i: Pyruvate:carbon-dioxide ligase (ADP-forming) | pyruvate + ATP + bicarbonate ⇌ H(+) + oxaloacetate + ADP + phosphate | intracellular | 6.4.1.1 | oadA or MetaCyc_GHFP_887_MONOMER or MetaCyc_GHFP_889_MONOMER | -
MNXR3464_i: (S)-malate:NAD+ oxidoreductase | H(+) + NADH(2-) + oxaloacetate ⇌ NAD(+) + (S)-malate | intracellular | 1.1.1.299, 1.1.1.37, 1.1.1.38 | mdhB or MetaCyc_GHFP_367_MONOMER | -
MNXR2338_i: (S)-malate hydro-lyase (fumarate-forming) | H2O + fumarate(2-) ⇌ (S)-malate | intracellular | 4.2.1.2 | METVU_RS02555 or METVU_RS03855 or MetaCyc_GHFP_525_MONOMER or MetaCyc_GHFP_799_MONOMER | -
MNXR3468_i: (S)-malate:NADP+ oxidoreductase | H(+) + oxaloacetate + NADPH ⇌ NADP(+) + (S)-malate | intracellular | 1.1.1.299, 1.1.1.82 | mdhB or MetaCyc_GHFP_367_MONOMER | -
MNXR60456_i: enzyme N6-(dihydrolipoyl)lysine:NAD+ oxidoreductase | H(+) + NADH(2-) + Enzyme N6-(lipoyl)lysine ⇌ dihydrolipoylprotein + NAD(+) | intracellular | 1.8.1.4 | METVU_RS06430 or METVU_RS03405 or METVU_RS06065 or METVU_RS06070 or METVU_RS07170 or METVU_RS05660 or porD or porA or porB | -
MNXR15075_i: acetyl-CoA:enzyme N6-(dihydrolipoyl)lysine S-acetyltransferase | dihydrolipoylprotein + acetyl-CoA(4-) ⇌ CoA + [Dihydrolipoyllysine-residue acetyltransferase] S-acetyldihydrolipoyllysine | intracellular | 2.3.1.12 | METVU_RS06430 or METVU_RS05660 or porD or porA or porB | -
MNXR59470_i: R03270 | H(+) + [Dihydrolipoyllysine-residue acetyltransferase] S-acetyldihydrolipoyllysine + Thiamine diphosphate ⇌ 2-Hydroxyethyl-ThPP + Enzyme N6-(lipoyl)lysine | intracellular | 1.2.4.1 | METVU_RS06430 or METVU_RS05660 or porD or porA or porB | -
MNXR59103_i: pyruvate:thiamin diphosphate acetaldehydetransferase (decarboxylating) | H(+) + H(+) + pyruvate + Thiamine diphosphate ⇌ CO(2) + 2-Hydroxyethyl-ThPP | intracellular | 1.2.4.1, 2.2.1.6, 4.1.1.1 | METVU_RS04510 or METVU_RS06835 or ilvN or METVU_RS06430 or METVU_RS05660 or porD or porA or porB | -
MNXR3932_i: oxaloacetate carboxy-lyase (pyruvate-forming) | H(+) + oxaloacetate ⇌ CO(2) + pyruvate | intracellular | 1.1.1.38, 1.1.1.40, 4.1.1.-, 4.1.1.3 | oadA | -
MNXR4175_i: Acetyl-CoA:formate C-acetyltransferase | CoA + pyruvate ⇌ acetyl-CoA(4-) + formate | intracellular | 1.97.1.4, 2.3.1.54 | METVU_RS05660 or porD or porA or porB or METVU_RS06430 | -
MNXR3135_i: acetyl-CoA:3-methyl-2-oxobutanoate C-acetyltransferase (thioester-hydrolysing, carboxymethyl-forming) | H2O + acetyl-CoA(4-) + 3-methyl-2-oxobutanoate ⇌ H(+) + CoA + (2S)-2-isopropylmalate(2-) | intracellular | 2.3.3.13, 4.1.3.12 | METVU_RS04715 or MetaCyc_GHFP_977_MONOMER | -
MNXR2925_i: acetyl-CoA:2-oxoglutarate C-acetyltransferase (thioester-hydrolysing, carboxymethyl forming) | H2O + 2-oxoglutarate + acetyl-CoA(4-) ⇌ H(+) + (2R)-homocitrate + CoA | intracellular | 2.3.3.14, 4.1.3.21 | METVU_RS07805 | -
MNXR358_i: Acetyl-CoA:carbon-dioxide ligase (ADP-forming) | H(+) + malonyl-CoA(5-) + ADP + phosphate ⇌ acetyl-CoA(4-) + ATP + bicarbonate | intracellular | 6.4.1.2 | METVU_RS04285 | -
MNXR9724_i: Acetate:CoA ligase (ADP-forming) | CoA + acetate + ATP ⇌ acetyl-CoA(4-) + ADP + phosphate | intracellular | 6.2.1.13 | MetaCyc_GHFP_1334_MONOMER | -
MNXR353_i: acetaldehyde:NAD+ oxidoreductase (CoA-acetylating) | H(+) + NADH(2-) + acetyl-CoA(4-) ⇌ CoA + acetaldehyde + NAD(+) | intracellular | 1.2.1.10 | MetaCyc_GHFP_775_MONOMER | -
MNXR657_i: Acetaldehyde:NAD+ oxidoreductase | H2O + acetaldehyde + NAD(+) ⇌ 2 H(+) + NADH(2-) + acetate | intracellular | 1.17.1.4, 1.2.1.18, 1.2.1.19, 1.2.1.21, 1.2.1.22, 1.2.1.24, 1.2.1.28, 1.2.1.3, 1.2.1.31, 1.2.1.32, 1.2.1.36, 1.2.1.39, 1.2.1.41, 1.2.1.46, 1.2.1.47, 1.2.1.48, 1.2.1.5, 1.2.1.69, 1.2.1.8, 1.5.1.12 | MetaCyc_GHFP_775_MONOMER | -
MNXR390_i: ATP:acetate phosphotransferase | acetyl phosphate(2-) + ADP ⇌ acetate + ATP | intracellular | 2.7.2.1, 2.7.2.15 | MetaCyc_GHFP_235_MONOMER | -
MNXR4502_i: acetyl-CoA:phosphate acetyltransferase | CoA + acetyl phosphate(2-) ⇌ acetyl-CoA(4-) + phosphate | intracellular | 2.3.1.8 | - | -
MNXR35686_i: Succinate:ubiquinone oxidoreductase | succinate(2-) + Ubiquinone ⇌ Ubiquinol + fumarate(2-) | intracellular | 1.3.5.1 | tfrB or tfrA | -

Genes: pyk, METVU_RS03355, ppsA, MetaCyc_GHFP_1119_MONOMER, METVU_RS06430, METVU_RS03405, METVU_RS06065, METVU_RS06070, METVU_RS07170, METVU_RS05660, porD, porA, porB, MetaCyc_GHFP_1170_MONOMER, MetaCyc_GHFP_1171_MONOMER, MetaCyc_GHFP_1173_MONOMER, METVU_RS02555, METVU_RS03855, MetaCyc_GHFP_525_MONOMER, MetaCyc_GHFP_799_MONOMER, mdhB, MetaCyc_GHFP_367_MONOMER, oadA, MetaCyc_GHFP_887_MONOMER, MetaCyc_GHFP_889_MONOMER, METVU_RS02710, METVU_RS04715, MetaCyc_GHFP_977_MONOMER, METVU_RS07805, MetaCyc_GHFP_956_MONOMER, METVU_RS04285, METVU_RS04510, METVU_RS06835, ilvN, tfrB, tfrA, MetaCyc_GHFP_1334_MONOMER, MetaCyc_GHFP_775_MONOMER, MetaCyc_GHFP_235_MONOMER